AGORA2 Streptococcus agalactiae CCUG 49087: Sulfur metabolism
Organism: Streptococcus agalactiae CCUG 49087
5 reactions and 9 genes.

reaction | equation | compartment | EC | gene rule | PMID
ACOASL: S-Alkyl-L-cysteine S-oxide alkyl-sulfenate-lyase | S-Alkyl-L-cysteine S-oxide ⇌ 2-aminoacrylic acid + Alkyl sulfenate | cytosol | - | SAG0079_RS116115 | -
H2O2OR: thiol-containing-reductant:hydroperoxide oxidoreductase | 2 Aryl thiol + Hydroperoxide ⇌ H2O + alcohol + Oxidized thiol-containing reductant (R-S-S-R) | cytosol | - | ahpC | -
MESAAOR: 2-mercaptoethanesulfonate,acetoacetate:NADP+ oxidoreductase | Acetoacetate + Coenzyme M + NADP+ ⇌ CO2 + NADPH + 2-(2-Oxopropylthio)ethanesulfonate | cytosol | - | WP_000272353.1 | -
TRDRr: Thioredoxin reductase (EC 1.8.1.9) | H+ + NADPH + Oxidized thioredoxin ⇌ NADP+ + Reduced thioredoxin | cytosol | 1.8.1.9 | SAG0079_RS112785 or SAG0079_RS110950 | -
TSULST: Thiosulfate thiol sulfurtransferase | 2 Reduced glutathione + thiosulfate(2-) ⇌ Oxidized glutathione + Hydrogen sulfide + Sulfite | cytosol | - | SAG0079_RS112055 or WP_000639603.1 or WP_000173347.1 or WP_000863502.1 | -

Genes: SAG0079_RS116115, ahpC, WP_000272353.1, SAG0079_RS112785, SAG0079_RS110950, SAG0079_RS112055, WP_000639603.1, WP_000173347.1, WP_000863502.1